A KEGG organism pathway
Organism: Streptococcus parasanguinis FW213 (Prokaryotes > Bacteria > Bacilli > Streptococcus)
Genes are placed on KEGG's reference pathway by orthology. The organism may not use every step.

## Reactions
  trans-3-Chloro-2-propene-1-ol => trans-3-Chloroallyl aldehyde. trans-3-Chloro-2-propene-1-ol + NAD+ <=> trans-3-Chloroallyl aldehyde + NADH + H+ (R05233, EC 1.1.1.1). Catalysed by acetaldehyde dehydrogenase / alcohol dehydrogenase: adhE (Spaf_0058); alcohol dehydrogenase, propanol-preferring: adhA (Spaf_0170).
  cis-3-Chloro-2-propene-1-ol => cis-3-Chloroallyl aldehyde. cis-3-Chloro-2-propene-1-ol + NAD+ <=> cis-3-Chloroallyl aldehyde + NADH + H+ (R05234, EC 1.1.1.1). Catalysed by acetaldehyde dehydrogenase / alcohol dehydrogenase: adhE; alcohol dehydrogenase, propanol-preferring: adhA.

Name of this pathway: Chloroalkane and chloroalkene degradation - Streptococcus parasanguinis FW213
KEGG pathway scf00625
Class: Metabolism > Xenobiotics biodegradation and metabolism
